Glutathione metabolism in Helicobacter pylori N6
Subsystem of AGORA2 Helicobacter pylori N6, a genome-scale metabolic model of Helicobacter pylori N6, version 2.01. It holds 8 reactions and 5 genes.
Reactions are grouped by the subsystem they have in other AGORA2 strains.

1. (5-Glutamyl)-peptide:amino-acid 5-glutamyltransferase, EC 2.3.2.2
   L-3-Cyanoalanine + L-glutamate + H+ ⇌ gamma-Glutamyl-beta-cyanoalanine + H2O  (cytoplasm)
   Genes: HPN6_RS04170

2. (5-Glutamyl)-peptide:amino-acid 5-glutamyltransferase, EC 2.3.2.2
   L-3-Cyanoalanine + L-glutamate + 2 H+ → gamma-Glutamyl-3-aminopropiononitrile + CO2 + H2O  (cytoplasm)
   Genes: HPN6_RS04170

3. Alanyl Aminopeptidase (Cys-Gly), EC 3.4.11.1, 3.4.11.2, 3.4.11.23, 3.4.13.-, 3.4.13.18
   L-cysteinylglycine + H2O → L-cysteine + Glycine  (cytoplasm)
   Genes: HPN6_RS08255 or HPN6_RS02125

4. Gamma-Glutamylcysteine Synthetase, EC 6.3.2.2
   ATP + L-cysteine + L-glutamate → ADP + gamma-L-Glutamyl-L-cysteine + H+ + phosphate  (cytoplasm)

5. Glutathione Synthetase, EC 6.3.2.3
   ATP + gamma-L-Glutamyl-L-cysteine + Glycine → ADP + Reduced glutathione + H+ + phosphate  (cytoplasm)

6. Glutathione:poly(4-glutamyl-cysteinyl)glycine 4-glutamylcysteinyltransferase
   (gamma-Glutamylcysteine)n-glycine + Reduced glutathione ⇌ [Glu(-Cys)]n+1-Gly + Glycine  (cytoplasm)
   Genes: WP_001254560.1

7. Gamma-glutamyltransferase, EC 2.3.2.2
   L-cysteinylglycine + L-glutamate → Reduced glutathione + H2O  (cytoplasm)
   Genes: HPN6_RS04170

8. trypanothione:hydroperoxide oxidoreductase
   N1,N8-Bis(glutathionyl)spermidine + Hydroperoxide ⇌ H2O + ROH + Trypanothione disulfide  (cytoplasm)
   Genes: WP_000412952.1